Pathway: Metabolic pathways - Pyrus x bretschneideri (Chinese white pear) (part 12 of 13)
KEGG pathway pxb01100
Organism: Pyrus x bretschneideri (Chinese white pear) (Eukaryotes > Plants > Eudicots > Rose family)
Projected from a reference pathway through KEGG orthologs, so not all of it need apply to this organism.

[Further reactions]
2-(alpha-Hydroxyethyl)thiamine diphosphate <=> Acetaldehyde. Acetaldehyde + Thiamin diphosphate <=> 2-(alpha-Hydroxyethyl)thiamine diphosphate (R00755, EC 4.1.1.1). Catalysed by pyruvate decarboxylase: 103931243, 103944123, 103948850, 103958998, 103965128.
Sucrose 6'-phosphate <=> UDP-glucose. UDP-glucose + D-Fructose 6-phosphate <=> UDP + Sucrose 6'-phosphate (R00766, EC 2.4.1.14). Catalysed by sucrose-phosphate synthase: 103932736, 103932737, 103937917, 103946723, 103949182, 103952486, 103953884, 103956574.
D-Sorbitol <=> D-Fructose. D-Sorbitol + NAD+ <=> D-Fructose + NADH + H+ (R00875, EC 1.1.1.14). Catalysed by L-iditol 2-dehydrogenase: 103933312, 103933314, 103933315, 103933316, 103933317, 103933318, 103933319, 103933320, 103960507, 103960508, 103960509, 103960511, 103960512, 103960513, 103966630.
Dolichyl phosphate D-mannose <=> GDP-mannose + Dolichyl phosphate. GDP-mannose + Dolichyl phosphate <=> GDP + Dolichyl phosphate D-mannose (R01009, EC 2.4.1.83). Catalysed by dolichol-phosphate mannosyltransferase: 103950730; dolichol phosphate-mannose biosynthesis regulatory protein: 103962501, 103962502; dolichol-phosphate mannosyltransferase subunit 3: 103927681, 103961133.
D-Ribose <=> D-Ribose 5-phosphate. ATP + D-Ribose <=> ADP + D-Ribose 5-phosphate (R01051, EC 2.7.1.15). Catalysed by ribokinase: 103931563.
ADP-ribose <=> D-Ribose 5-phosphate. ADP-ribose + H2O <=> AMP + D-Ribose 5-phosphate (R01054, EC 3.6.1.13, 3.6.1.53). Catalysed by manganese-dependent ADP-ribose/CDP-alcohol diphosphatase: 103952940; ADP-ribose/FAD diphosphatase: 103958904.
L-Asparagine <=> 3-Cyano-L-alanine. L-Asparagine <=> 3-Cyano-L-alanine + H2O (R01267, EC 3.5.5.4, 4.2.1.65). Catalysed by beta-cyano-L-alanine hydratase/nitrilase: 103936462, 103966370.
Nicotinamide-beta-riboside <=> Nicotinamide. Nicotinamide-beta-riboside + H2O <=> Nicotinamide + D-Ribose (R01273, EC 3.2.2.3). Catalysed by uridine nucleosidase: 103935619, 103956399, 103963634.
2-Oxosuccinamate <=> Oxaloacetate. 2-Oxosuccinamate + H2O <=> Oxaloacetate + Ammonia (R00348, EC 3.5.1.3). Catalysed by omega-amidase: 103927493, 103952567, 103961531.
Acyl-[acyl-carrier protein] <=> trans-2,3-Dehydroacyl-[acyl-carrier protein]. Acyl-[acyl-carrier protein] + NADP+ <=> trans-2,3-Dehydroacyl-[acyl-carrier protein] + NADPH + H+ (R01404, EC 1.3.1.10, 1.3.1.-). Catalysed by enoyl-[acyl-carrier protein] reductase I: 103940555, 103940970, 103953997, 103959004, 103963886, 103964860; mitochondrial enoyl-[acyl-carrier protein] reductase / trans-2-enoyl-CoA reductase: 103942650, 103948912.
1,4-beta-D-Xylan <=> D-Xylose. D-Xylose + 1,4-beta-D-Xylan <=> 1,4-beta-D-Xylan + H2O (R01433, EC 3.2.1.37). Catalysed by xylan 1,4-beta-xylosidase: 103939457, 103945258, 103951258, 103968089.
D-Xylose <=> D-Xylulose (R01432, EC 5.3.1.5). Catalysed by xylose isomerase: 103929228, 103940063.
alpha-D-Xylose 1-phosphate <=> UDP-D-xylose. UTP + alpha-D-Xylose 1-phosphate <=> Diphosphate + UDP-D-xylose (R01471, EC 2.7.7.64). Catalysed by UDP-sugar pyrophosphorylase: 103945204, 103946766.
Deoxycytidine <=> dCMP. dCMP + H2O <=> Deoxycytidine + Orthophosphate (R01664, EC 3.1.3.5, 3.1.3.89). Catalysed by 5'/3'-nucleotidase: 103935984, 103956631, 103956639; 5'-deoxynucleotidase: 103946814, 103947379, 103964530, 103964532.
Butanoic acid <=> Butanoyl-CoA. ATP + Butanoic acid + CoA <=> AMP + Diphosphate + Butanoyl-CoA (R01176, EC 6.2.1.2). Catalysed by acetate/butyrate---CoA ligase: 103940498, 103959327.
Pyridoxal <=> Pyridoxine. Pyridoxine + NADP+ <=> Pyridoxal + NADPH + H+ (R01708, EC 1.1.1.65). Catalysed by pyridoxine 4-dehydrogenase: 103951606.
Pyridoxal <=> Pyridoxamine. Pyridoxamine + H2O + Oxygen <=> Pyridoxal + Ammonia + Hydrogen peroxide (R01710, EC 1.4.3.5). Catalysed by pyridoxamine 5'-phosphate oxidase: 103964233.
Pyridoxal <=> Pyridoxine. Pyridoxine + Oxygen <=> Pyridoxal + Hydrogen peroxide (R01711, EC 1.4.3.5). Catalysed by pyridoxamine 5'-phosphate oxidase: 103964233.
(R)-S-Lactoylglutathione <=> (R)-Lactate. (R)-S-Lactoylglutathione + H2O <=> Glutathione + (R)-Lactate (R01736, EC 3.1.2.6). Catalysed by hydroxyacylglutathione hydrolase: 103933226, 103952804.
ADP-ribose <=> alpha-D-Ribose 1-phosphate. ADP-ribose + H2O <=> alpha-D-Ribose 1-phosphate + AMP (R01885, EC 3.6.1.21). Catalysed by ADP-sugar diphosphatase: 103962357.
D-Glucosamine <=> D-Glucosamine 6-phosphate. ATP + D-Glucosamine <=> ADP + D-Glucosamine 6-phosphate (R01961, EC 2.7.1.1). Catalysed by hexokinase: 103927847, 103929541, 103931050, 103935714, 103943909, 103945771, 103945774, 103955886, 103964178, 103964651.
Imidazole-4-acetaldehyde <=> Imidazole-4-acetate. Imidazole-4-acetaldehyde + NAD+ + H2O <=> Imidazole-4-acetate + NADH + H+ (R04065, EC 1.2.1.3). Catalysed by aldehyde dehydrogenase (NAD+): 103938024, 103941661, 103946793, 103953515, 103953517, 103966741, 103967503, 103967515; aldehyde dehydrogenase family 7 member A1: 103929705, 103950259.
5alpha-Pregnane-3,20-dione <=> Progesterone. 5alpha-Pregnane-3,20-dione + NADP+ <=> Progesterone + NADPH + H+ (R02208, EC 1.3.1.22). Catalysed by 3-oxo-5-alpha-steroid 4-dehydrogenase 3 / polyprenol reductase: 103966945, 103967954.
Arachidonate <=> Phosphatidylcholine. Phosphatidylcholine + H2O <=> 1-Acyl-sn-glycero-3-phosphocholine + Arachidonate (R01317, EC 3.1.1.4). Catalysed by secretory phospholipase A2: 103931618, 103937452, 103937453, 103939520, 103959387; TAG lipase / steryl ester hydrolase / phospholipase A2 / LPA acyltransferase: 103933970, 103940227; cytosolic phospholipase A2: 103942742.
14,15-EET <=> 14,15-DHET. 14,15-EET + H2O <=> 14,15-DHET (R07108, EC 3.3.2.10). Catalysed by soluble epoxide hydrolase / lipid-phosphate phosphatase: 103939771.
11,12-EET <=> 11,12-DHET. 11,12-EET + H2O <=> 11,12-DHET (R07109, EC 3.3.2.10). Catalysed by soluble epoxide hydrolase / lipid-phosphate phosphatase: 103939771.
8,9-EET <=> 8,9-DHET. 8,9-EET + H2O <=> 8,9-DHET (R07110, EC 3.3.2.10). Catalysed by soluble epoxide hydrolase / lipid-phosphate phosphatase: 103939771.
5,6-EET <=> 5,6-DHET. 5,6-EET + H2O <=> 5,6-DHET (R07111, EC 3.3.2.10). Catalysed by soluble epoxide hydrolase / lipid-phosphate phosphatase: 103939771.
Nicotinamide-beta-riboside <=> Nicotinamide D-ribonucleotide. Nicotinamide D-ribonucleotide + H2O <=> Nicotinamide-beta-riboside + Orthophosphate (R02323, EC 3.1.3.5, 3.1.3.-). Catalysed by 5'/3'-nucleotidase: 103935984, 103956631, 103956639; pyrimidine and pyridine-specific 5'-nucleotidase: 103953057.
Nicotinamide D-ribonucleotide <=> NAD+. NAD+ + H2O <=> AMP + Nicotinamide D-ribonucleotide (R00103, EC 3.6.1.22, 3.6.1.9). Catalysed by ectonucleotide pyrophosphatase/phosphodiesterase family member 1/3: 103943986, 103951848; NAD+ diphosphatase: 103958284, 103958285.
Nicotinamide D-ribonucleotide <=> NAD+. ATP + Nicotinamide D-ribonucleotide <=> Diphosphate + NAD+ (R00137, EC 2.7.7.1, 2.7.7.18). Catalysed by nicotinamide mononucleotide adenylyltransferase: 103945103.
Deoxycytidine <=> Deoxyuridine. Deoxycytidine + H2O <=> Deoxyuridine + Ammonia (R02485, EC 3.5.4.5). Catalysed by cytidine deaminase: 103943980.
Deoxyuridine <=> dUMP. ATP + Deoxyuridine <=> ADP + dUMP (R02099, EC 2.7.1.21). Catalysed by thymidine kinase: 103951309, 103955051, 103963752.
Deoxyuridine <=> dUMP. dUMP + H2O <=> Deoxyuridine + Orthophosphate (R02102, EC 3.1.3.5, 3.1.3.89). Catalysed by 5'/3'-nucleotidase: 103935984, 103956631, 103956639; 5'-deoxynucleotidase: 103946814, 103947379, 103964530, 103964532.
Cinnamaldehyde <=> Cinnamoyl-CoA. Cinnamaldehyde + CoA + NADP+ <=> Cinnamoyl-CoA + NADPH + H+ (R02506, EC 1.2.1.44). Catalysed by cinnamoyl-CoA reductase: 103945355, 103945358, 108867111.
Cinnamoyl-CoA <=> trans-Cinnamate. ATP + trans-Cinnamate + CoA <=> AMP + Diphosphate + Cinnamoyl-CoA (R02255, EC 6.2.1.12). Catalysed by 4-coumarate--CoA ligase: 103927375, 103928538, 103928616, 103929133, 103937530, 103939486, 103943288, 103945464, 103947702, 103949908, 103950040, 103950104, 103951504, 4CL, 103961503.
(R)-S-Lactoylglutathione <=> Methylglyoxal. (R)-S-Lactoylglutathione <=> Glutathione + Methylglyoxal (R02530, EC 4.4.1.5). Catalysed by lactoylglutathione lyase: 103928618, 103929389, 103937519, 103943877, 103947703, 103948186, 103950072, 103951375, 103957099, 103957455.
Prostaglandin F2alpha <=> Prostaglandin E2. Prostaglandin F2alpha + NADP+ <=> Prostaglandin E2 + NADPH + H+ (R02581, EC 1.1.1.184, 1.1.1.189). Catalysed by carbonyl reductase 1: 103931301, 103933612, 103933613, 103962644.
Prostaglandin E2 <=> Prostaglandin H2. Prostaglandin H2 <=> Prostaglandin E2 (R02265, EC 5.3.99.3). Catalysed by microsomal prostaglandin-E synthase 2: 103927599, 103946933, 103950571.
N-Trimethyl-2-aminoethylphosphonate <=> CMP-N-trimethyl-2-aminoethylphosphonate. CTP + N-Trimethyl-2-aminoethylphosphonate <=> Diphosphate + CMP-N-trimethyl-2-aminoethylphosphonate (R02590, EC 2.7.7.15). Catalysed by choline-phosphate cytidylyltransferase: 103932420, 103939511, 103941110, 103945182, 103953240.
beta-D-Fructose 2,6-bisphosphate <=> beta-D-Fructose 6-phosphate. beta-D-Fructose 2,6-bisphosphate + H2O <=> beta-D-Fructose 6-phosphate + Orthophosphate (R02731, EC 3.1.3.46). Catalysed by 6-phosphofructo-2-kinase / fructose-2,6-biphosphatase 3: 103931246, 103945169, 103958995.
beta-D-Fructose 6-phosphate <=> alpha-D-Glucose 6-phosphate. alpha-D-Glucose 6-phosphate <=> beta-D-Fructose 6-phosphate (R02740, EC 5.3.1.9). Catalysed by glucose-6-phosphate isomerase: 103934542, 103954379, 103955432, 103962764.
2-Deoxy-D-ribose 5-phosphate <=> Deoxyribose. 2-Deoxy-D-ribose 5-phosphate + ADP <=> Deoxyribose + ATP (R02750, EC 2.7.1.15). Catalysed by ribokinase: 103931563.
3-Oxoacyl-[acyl-carrier protein] <=> (3R)-3-Hydroxyacyl-[acyl-carrier protein]. (3R)-3-Hydroxyacyl-[acyl-carrier protein] + NADP+ <=> 3-Oxoacyl-[acyl-carrier protein] + NADPH + H+ (R02767, EC 1.1.1.100). Catalysed by 3-oxoacyl-[acyl-carrier protein] reductase: 103933578, 103938199, 103944413, 103948741, 103949893, 103950049.
(3R)-3-Hydroxyacyl-[acyl-carrier protein] <=> trans-2,3-Dehydroacyl-[acyl-carrier protein]. (3R)-3-Hydroxyacyl-[acyl-carrier protein] <=> trans-2,3-Dehydroacyl-[acyl-carrier protein] + H2O (R10208, EC 4.2.1.59). Catalysed by 3-hydroxyacyl-[acyl-carrier-protein] dehydratase: 103952580, 103967963.
UDPMurNAc(oyl-L-Ala-D-gamma-Glu-L-Lys-D-Ala-D-Ala) <=> MurAc(oyl-L-Ala-D-gamma-Glu-L-Lys-D-Ala-D-Ala)-diphospho-undecaprenol. UDPMurNAc(oyl-L-Ala-D-gamma-Glu-L-Lys-D-Ala-D-Ala) + di-trans,poly-cis-Undecaprenyl phosphate <=> UMP + MurAc(oyl-L-Ala-D-gamma-Glu-L-Lys-D-Ala-D-Ala)-diphospho-undecaprenol (R05629, EC 2.7.8.13). Catalysed by phospho-N-acetylmuramoyl-pentapeptide-transferase: 103951268.
MurAc(oyl-L-Ala-D-gamma-Glu-L-Lys-D-Ala-D-Ala)-diphospho-undecaprenol <=> Undecaprenyl-diphospho-N-acetylmuramoyl-(N-acetylglucosamine)-L-alanyl-gamma-D-glutamyl-L-lysyl-D-alanyl-D-alanine. MurAc(oyl-L-Ala-D-gamma-Glu-L-Lys-D-Ala-D-Ala)-diphospho-undecaprenol + UDP-N-acetyl-alpha-D-glucosamine <=> Undecaprenyl-diphospho-N-acetylmuramoyl-(N-acetylglucosamine)-L-alanyl-gamma-D-glutamyl-L-lysyl-D-alanyl-D-alanine + UDP (R05662, EC 2.4.1.227). Catalysed by UDP-N-acetylglucosamine--N-acetylmuramyl-(pentapeptide) pyrophosphoryl-undecaprenol N-acetylglucosamine transferase: 103939212, 103950621.
XTP <=> Xanthosine 5'-phosphate. XTP + H2O <=> Xanthosine 5'-phosphate + Diphosphate (R02720, EC 3.6.1.66). Catalysed by XTP/dITP diphosphohydrolase: 103952215, 103966049.
Tropine <=> Tropinone. Tropine + NADP+ <=> Tropinone + NADPH + H+ (R02832, EC 1.1.1.206). Catalysed by tropinone reductase I: 103935774, 103938136, 103938146, 103949372, 103949373, 103949375, 103949376, 103949377, 103954262, 103964707, 103964708, 103964709, 103964710, 103964732.
Leukotriene B4 <=> Leukotriene A4. Leukotriene A4 + H2O <=> Leukotriene B4 (R03057, EC 3.3.2.6). Catalysed by leukotriene-A4 hydrolase: 103948321, 103966665, 103966666.
3-Mercaptolactate <=> Mercaptopyruvate. 3-Mercaptolactate + NAD+ <=> Mercaptopyruvate + NADH + H+ (R03104, EC 1.1.1.27). Catalysed by L-lactate dehydrogenase: 103943134, 103959502.
Kaempferol <=> Dihydrokaempferol. Dihydrokaempferol + 2-Oxoglutarate + Oxygen <=> Kaempferol + Succinate + CO2 + H2O (R03126, EC 1.14.20.6). Catalysed by flavonol synthase: 103933697, 103956721.
4-Trimethylammoniobutanal <=> 4-Trimethylammoniobutanoate. 4-Trimethylammoniobutanal + NAD+ + H2O <=> 4-Trimethylammoniobutanoate + NADH + H+ (R03283, EC 1.2.1.3). Catalysed by aldehyde dehydrogenase (NAD+): 103938024, 103941661, 103946793, 103953515, 103953517, 103966741, 103967503, 103967515; aldehyde dehydrogenase family 7 member A1: 103929705, 103950259.
1D-myo-Inositol 3,4,5,6-tetrakisphosphate <=> 1D-myo-Inositol 1,3,4,5,6-pentakisphosphate. ATP + 1D-myo-Inositol 3,4,5,6-tetrakisphosphate <=> ADP + 1D-myo-Inositol 1,3,4,5,6-pentakisphosphate (R03479, EC 2.7.1.134). Catalysed by inositol-1,3,4-trisphosphate 5/6-kinase / inositol-tetrakisphosphate 1-kinase: 103928083, 103928193, 103932352, 103938119, 103943282, 103951494, 103960446.
3'-AMP <=> Adenosine. 3'-AMP + H2O <=> Adenosine + Orthophosphate (R01562, EC 3.1.3.6). Catalysed by 5'/3'-nucleotidase: 103935984, 103956631, 103956639.
3'-UMP <=> Uridine. 3'-UMP + H2O <=> Uridine + Orthophosphate (R01877, EC 3.1.3.6). Catalysed by 5'/3'-nucleotidase: 103935984, 103956631, 103956639.
Cyanate <=> Carbamate. Cyanate + H+ + HCO3- <=> CO2 + Carbamate (R03546, EC 4.2.1.104). Catalysed by cyanate lyase: 103927041.
Carbamate <=> Carbamoyl phosphate. ATP + Carbamate <=> ADP + Carbamoyl phosphate (R01395, EC 6.3.5.5). Catalysed by carbamoyl-phosphate synthase large subunit: 103930652, 103948891; carbamoyl-phosphate synthase small subunit: 103954594, 103954624, 103963749.
(9Z,11E)-(13S)-13-Hydroperoxyoctadeca-9,11-dienoic acid <=> Linoleate. Linoleate + Oxygen <=> (9Z,11E)-(13S)-13-Hydroperoxyoctadeca-9,11-dienoic acid (R03626, EC 1.13.11.12). Catalysed by lipoxygenase: 103931981, 103940836, 103940837, 103941411, 103945829, 103949566, 103949909, 103954602, 103954616, 103954903, 103954907.
Linoleate <=> Phosphatidylcholine. Phosphatidylcholine + H2O <=> 1-Acyl-sn-glycero-3-phosphocholine + Linoleate (R07064, EC 3.1.1.4). Catalysed by secretory phospholipase A2: 103931618, 103937452, 103937453, 103939520, 103959387; TAG lipase / steryl ester hydrolase / phospholipase A2 / LPA acyltransferase: 103933970, 103940227; cytosolic phospholipase A2: 103942742.
Glutaminyl-tRNA <=> L-Glutamine. ATP + L-Glutamine + tRNA(Gln) <=> AMP + Diphosphate + Glutaminyl-tRNA (R03652, EC 6.1.1.18). Catalysed by glutaminyl-tRNA synthetase: 103941751, 103947118, 103947733.
Aminoacetone <=> Methylglyoxal. Aminoacetone + H2O + Oxygen <=> Methylglyoxal + Ammonia + Hydrogen peroxide (R02529, EC 1.4.3.21). Catalysed by primary-amine oxidase: 103935980, 103937550, 103947299, 103952965, 103956666, 103956668, 103956669, 103958325.
Phylloquinone <=> Phylloquinol. Phylloquinone + NADH + H+ <=> Phylloquinol + NAD+ (R03816, EC 1.6.5.2). Catalysed by NAD(P)H dehydrogenase (quinone): 103946552, 103958948, 103963180, 103963210, 103964413, 103965917.
Tryparedoxin <=> Tryparedoxin disulfide. 2'-Deoxyribonucleoside diphosphate + Tryparedoxin disulfide + H2O <=> Ribonucleoside diphosphate + Tryparedoxin (R08363, EC 1.17.4.1). Catalysed by ribonucleoside-diphosphate reductase subunit M1: 103961828; ribonucleoside-diphosphate reductase subunit M2: 103936774, 103941832, 103941838, 103943543, 103955618, 103960882.
Protein lysine <=> Protein N6-methyl-L-lysine. Protein lysine + S-Adenosyl-L-methionine <=> Protein N6-methyl-L-lysine + S-Adenosyl-L-homocysteine (R03875, EC 2.1.1.354, 2.1.1.355, 2.1.1.356, 2.1.1.357, 2.1.1.368, 2.1.1.369, 2.1.1.60). Catalysed by [histone H3]-lysine9 N-trimethyltransferase EHMT: 103933655, 103937005, 103957194; [histone H3]-lysine4/36 N-trimethyltransferase SMYD: 103956689; [histone H3]-lysine27 N-trimethyltransferase EZH2: 103938338, 103967180; [histone H3]-lysine36 N-dimethyltransferase SETMAR: 103942863, 103956251; calmodulin-lysine N-methyltransferase: 103967799; [histone H3]-lysine4 N-trimethyltransferase ATXR3: 103933471, 103942208, 103944498; [histone H3]-lysine9 N-dimethyltransferase: 103946162, 103966211; [histone H3]-lysine27 N-methyltransferase: 103933959, 103943391.
Protein N6-methyl-L-lysine <=> Protein N6,N6-dimethyl-L-lysine. S-Adenosyl-L-methionine + Protein N6-methyl-L-lysine <=> S-Adenosyl-L-homocysteine + Protein N6,N6-dimethyl-L-lysine (R04866, EC 2.1.1.354, 2.1.1.355, 2.1.1.356, 2.1.1.357, 2.1.1.368, 2.1.1.60). Catalysed by [histone H3]-lysine9 N-trimethyltransferase EHMT: 103933655, 103937005, 103957194; [histone H3]-lysine4/36 N-trimethyltransferase SMYD: 103956689; [histone H3]-lysine27 N-trimethyltransferase EZH2: 103938338, 103967180; [histone H3]-lysine36 N-dimethyltransferase SETMAR: 103942863, 103956251; calmodulin-lysine N-methyltransferase: 103967799; [histone H3]-lysine4 N-trimethyltransferase ATXR3: 103933471, 103942208, 103944498; [histone H3]-lysine9 N-dimethyltransferase: 103946162, 103966211.
Protein N6,N6-dimethyl-L-lysine <=> Protein N6,N6,N6-trimethyl-L-lysine. S-Adenosyl-L-methionine + Protein N6,N6-dimethyl-L-lysine <=> S-Adenosyl-L-homocysteine + Protein N6,N6,N6-trimethyl-L-lysine (R04867, EC 2.1.1.354, 2.1.1.355, 2.1.1.356, 2.1.1.60). Catalysed by [histone H3]-lysine9 N-trimethyltransferase EHMT: 103933655, 103937005, 103957194; [histone H3]-lysine4/36 N-trimethyltransferase SMYD: 103956689; [histone H3]-lysine27 N-trimethyltransferase EZH2: 103938338, 103967180; calmodulin-lysine N-methyltransferase: 103967799; [histone H3]-lysine4 N-trimethyltransferase ATXR3: 103933471, 103942208, 103944498.
Glutaminyl-tRNA <=> L-Glutamyl-tRNA(Gln). Glutaminyl-tRNA + L-Glutamate + Orthophosphate + ADP <=> L-Glutamyl-tRNA(Gln) + L-Glutamine + ATP + H2O (R03905, EC 6.3.5.7). Catalysed by aspartyl-tRNA(Asn)/glutamyl-tRNA(Gln) amidotransferase subunit A: 103931745, 103941531, 103942864; aspartyl-tRNA(Asn)/glutamyl-tRNA(Gln) amidotransferase subunit B: 103942761, 103948646; aspartyl-tRNA(Asn)/glutamyl-tRNA(Gln) amidotransferase subunit C: 103951771, 103959519.
3'-CMP <=> Cytidine. 3'-CMP + H2O <=> Cytidine + Orthophosphate (R02370, EC 3.1.3.6). Catalysed by 5'/3'-nucleotidase: 103935984, 103956631, 103956639.
Globoside <=> alpha-D-Galactosyl-(1->4)-beta-D-galactosyl-(1->4)-beta-D-glucosyl-(1<->1)-ceramide. alpha-D-Galactosyl-(1->4)-beta-D-galactosyl-(1->4)-beta-D-glucosyl-(1<->1)-ceramide + N-Acetyl-D-galactosamine <=> Globoside + H2O (R04184, EC 3.2.1.52). Catalysed by hexosaminidase: 103928564, 103930002, 103948369, 103954935.
alpha-D-Galactosyl-(1->4)-beta-D-galactosyl-(1->4)-beta-D-glucosyl-(1<->1)-ceramide <=> Lactosylceramide. alpha-D-Galactosyl-(1->4)-beta-D-galactosyl-(1->4)-beta-D-glucosyl-(1<->1)-ceramide + H2O <=> D-Galactose + Lactosylceramide (R03618, EC 3.2.1.22). Catalysed by alpha-galactosidase: 103926602, 103942444, 103942807, 103943123, 103943279, 103953750, 103953796.
2-Methylbut-2-enoyl-CoA <=> (S)-2-Methylbutanoyl-CoA. (S)-2-Methylbutanoyl-CoA + Acceptor <=> 2-Methylbut-2-enoyl-CoA + Reduced acceptor (R03172, EC 1.3.8.7). Catalysed by acyl-CoA dehydrogenase: 103943694.
2-Aminoethylphosphonate <=> CMP-2-aminoethylphosphonate. CTP + 2-Aminoethylphosphonate <=> Diphosphate + CMP-2-aminoethylphosphonate (R04247, EC 2.7.7.14). Catalysed by ethanolamine-phosphate cytidylyltransferase: 103930263, 103933772, 103934798, 103960164.
CMP-2-aminoethylphosphonate <=> Diacylglyceryl-2-aminoethylphosphonate. CMP-2-aminoethylphosphonate + 1,2-Diacyl-sn-glycerol <=> CMP + Diacylglyceryl-2-aminoethylphosphonate (R04920, EC 2.7.8.1). Catalysed by ethanolaminephosphotransferase: 103956232, 103965009.
O-1-Alk-1-enyl-2-acyl-sn-glycero-3-phosphoethanolamine <=> 1-Alkenyl-2-acylglycerol. O-1-Alk-1-enyl-2-acyl-sn-glycero-3-phosphoethanolamine + H2O <=> 1-Alkenyl-2-acylglycerol + Ethanolamine phosphate (R07381, EC 3.1.4.3). Catalysed by phospholipase C: 103929562, 103931646, 103939231, 103939988, 103950000, 103951688, 103951689, 103960753, 103963201, 103964042.
O-1-Alk-1-enyl-2-acyl-sn-glycero-3-phosphoethanolamine <=> 1-Alkenyl-2-acylglycerol. O-1-Alk-1-enyl-2-acyl-sn-glycero-3-phosphoethanolamine + CMP <=> 1-Alkenyl-2-acylglycerol + CDP-ethanolamine (R07384, EC 2.7.8.1). Catalysed by ethanolaminephosphotransferase: 103956232, 103965009.
O-1-Alk-1-enyl-2-acyl-sn-glycero-3-phosphoethanolamine <=> 2-Acyl-1-(1-alkenyl)-sn-glycero-3-phosphate. O-1-Alk-1-enyl-2-acyl-sn-glycero-3-phosphoethanolamine + H2O <=> 2-Acyl-1-(1-alkenyl)-sn-glycero-3-phosphate + Ethanolamine (R07385, EC 3.1.4.4). Catalysed by phospholipase D1/2: 103927338, 103929621, 103930592, 103934099, 103936695, 103939953, 103942113, 103946322, 103946698, 103953430, 103953941, 103955263, 103957160, 103958326, 103959370, 103960470, 103966454, 103966461; phospholipase D3/4: 103953646.
Phosphatidylinositol-3,4,5-trisphosphate <=> 1-Phosphatidyl-D-myo-inositol 4,5-bisphosphate. Phosphatidylinositol-3,4,5-trisphosphate + H2O <=> 1-Phosphatidyl-D-myo-inositol 4,5-bisphosphate + Orthophosphate (R04513, EC 3.1.3.67). Catalysed by phosphatidylinositol-3,4,5-trisphosphate 3-phosphatase and dual-specificity protein phosphatase PTEN: 103927790, 103951011, 103955774, 103957138, 103961594.
D-Galactosyl-N-acetyl-D-galactosaminyl-(N-acetylneuraminyl)-D-galactosyl-D-glucosylceramide <=> N-Acetyl-D-galactosaminyl-(N-acetylneuraminyl)-D-galactosyl-D-glucosylceramide. D-Galactosyl-N-acetyl-D-galactosaminyl-(N-acetylneuraminyl)-D-galactosyl-D-glucosylceramide + H2O <=> N-Acetyl-D-galactosaminyl-(N-acetylneuraminyl)-D-galactosyl-D-glucosylceramide + D-Galactose (R04633, EC 3.2.1.23). Catalysed by beta-galactosidase: 103933119.
N-Acetyl-D-galactosaminyl-(N-acetylneuraminyl)-D-galactosyl-D-glucosylceramide <=> GM3. N-Acetyl-D-galactosaminyl-(N-acetylneuraminyl)-D-galactosyl-D-glucosylceramide + H2O <=> GM3 + N-Acetyl-D-galactosamine (R04586, EC 3.2.1.52). Catalysed by hexosaminidase: 103928564, 103930002, 103948369, 103954935.
5-Hydroxyindoleacetaldehyde <=> 5-Hydroxyindoleacetate. 5-Hydroxyindoleacetaldehyde + NAD+ + H2O <=> 5-Hydroxyindoleacetate + H+ + NADH (R04903, EC 1.2.1.3). Catalysed by aldehyde dehydrogenase (NAD+): 103938024, 103941661, 103946793, 103953515, 103953517, 103966741, 103967503, 103967515; aldehyde dehydrogenase family 7 member A1: 103929705, 103950259.
5-Hydroxykynurenamine <=> 5-Hydroxykynurenine. 5-Hydroxykynurenamine + CO2 <=> 5-Hydroxykynurenine (R04909, EC 4.1.1.28). Catalysed by aromatic-L-amino-acid/L-tryptophan decarboxylase: 103927974, 103954165, 103966072.
L-Selenocystathionine <=> Selenohomocysteine. L-Selenocystathionine + H2O <=> Selenohomocysteine + Ammonia + Pyruvate (R04941, EC 4.4.1.13). Catalysed by cysteine-S-conjugate beta-lyase: 103931779, 103932162.
Selenohomocysteine <=> L-Selenomethionine. Selenohomocysteine + 5-Methyltetrahydropteroyltri-L-glutamate <=> L-Selenomethionine + Tetrahydropteroyltri-L-glutamate (R09365, EC 2.1.1.14). Catalysed by 5-methyltetrahydropteroyltriglutamate--homocysteine methyltransferase: 103937982, 103944383, 103956242.
L-Selenomethionine <=> Methaneselenol. L-Selenomethionine + H2O <=> Methaneselenol + Ammonia + 2-Oxobutanoate (R04770, EC 4.4.1.11). Catalysed by methionine-gamma-lyase: 103949316, 103950120.
L-Selenomethionine <=> Se-Methylselenomethionine. S-Adenosyl-L-methionine + L-Selenomethionine <=> S-Adenosyl-L-homocysteine + Se-Methylselenomethionine (R04772, EC 2.1.1.12). Catalysed by methionine S-methyltransferase: 103946414.
L-Selenomethionine <=> Selenomethionyl-tRNA(Met). ATP + L-Selenomethionine + tRNA(Met) <=> AMP + Diphosphate + Selenomethionyl-tRNA(Met) (R04773, EC 6.1.1.10). Catalysed by methionyl-tRNA synthetase: 103930039, 103948401, 103961055.
GA1 <=> GA2. GA1 + H2O <=> GA2 + D-Galactose (R05112, EC 3.2.1.23). Catalysed by beta-galactosidase: 103933119.
GA2 <=> Lactosylceramide. GA2 + H2O <=> Lactosylceramide + N-Acetyl-D-galactosamine (R03492, EC 3.2.1.52). Catalysed by hexosaminidase: 103928564, 103930002, 103948369, 103954935.
Guanosine 3'-phosphate <=> Guanosine. Guanosine 3'-phosphate + H2O <=> Guanosine + Orthophosphate (R02148, EC 3.1.3.6). Catalysed by 5'/3'-nucleotidase: 103935984, 103956631, 103956639.
trans-3-Chloroacrylic acid <=> trans-3-Chloroallyl aldehyde. trans-3-Chloroallyl aldehyde + H2O <=> trans-3-Chloroacrylic acid + 2 H+ (R05237, EC 1.2.1.3). Catalysed by aldehyde dehydrogenase (NAD+): 103938024, 103941661, 103946793, 103953515, 103953517, 103966741, 103967503, 103967515.
trans-3-Chloroallyl aldehyde <=> trans-3-Chloro-2-propene-1-ol. trans-3-Chloro-2-propene-1-ol + NAD+ <=> trans-3-Chloroallyl aldehyde + NADH + H+ (R05233, EC 1.1.1.1). Catalysed by alcohol dehydrogenase: 103946843, 103950703; S-(hydroxymethyl)glutathione dehydrogenase / alcohol dehydrogenase: 103927182, 103940527, 103959983.
cis-3-Chloroacrylic acid <=> cis-3-Chloroallyl aldehyde. cis-3-Chloroallyl aldehyde + H2O <=> cis-3-Chloroacrylic acid + 2 H+ (R05238, EC 1.2.1.3). Catalysed by aldehyde dehydrogenase (NAD+): 103938024, 103941661, 103946793, 103953515, 103953517, 103966741, 103967503, 103967515.
cis-3-Chloroallyl aldehyde <=> cis-3-Chloro-2-propene-1-ol. cis-3-Chloro-2-propene-1-ol + NAD+ <=> cis-3-Chloroallyl aldehyde + NADH + H+ (R05234, EC 1.1.1.1). Catalysed by alcohol dehydrogenase: 103946843, 103950703; S-(hydroxymethyl)glutathione dehydrogenase / alcohol dehydrogenase: 103927182, 103940527, 103959983.
Chloroacetic acid <=> Chloroacetaldehyde. Chloroacetaldehyde + NAD+ + H2O <=> Chloroacetic acid + NADH + H+ (R05286, EC 1.2.1.3). Catalysed by aldehyde dehydrogenase (NAD+): 103938024, 103941661, 103946793, 103953515, 103953517, 103966741, 103967503, 103967515.
cis-2-Chloro-4-carboxymethylenebut-2-en-1,4-olide <=> 2-Chloromaleylacetate. cis-2-Chloro-4-carboxymethylenebut-2-en-1,4-olide + H2O <=> 2-Chloromaleylacetate (R05511, EC 3.1.1.45). Catalysed by carboxymethylenebutenolidase: 103938813, 103939753, 103943544, 103944554, 103955617, 103967728.
1-Phosphatidyl-1D-myo-inositol 3,5-bisphosphate <=> 1-Phosphatidyl-1D-myo-inositol 3-phosphate. ATP + 1-Phosphatidyl-1D-myo-inositol 3-phosphate <=> ADP + 1-Phosphatidyl-1D-myo-inositol 3,5-bisphosphate (R05802, EC 2.7.1.150). Catalysed by 1-phosphatidylinositol-3-phosphate 5-kinase: 103930674, 103931339, 103931939, 103947037, 103948501, 103948617, 103950222, 103959111, 103964084.
L-Allothreonine <=> Glycine. L-Allothreonine <=> Glycine + Acetaldehyde (R06171, EC 4.1.2.48). Catalysed by threonine aldolase: 103954360.
Kaempferol <=> Quercetin. Kaempferol + [Reduced NADPH---hemoprotein reductase] + Oxygen <=> Quercetin + [Oxidized NADPH---hemoprotein reductase] + H2O (R06538, EC 1.14.14.82). Catalysed by flavonoid 3'-monooxygenase: 103930751.
(-)-Epicatechin <=> Cyanidin. (-)-Epicatechin + 2 NADP+ <=> Cyanidin + 2 NADPH + H+ (R06542, EC 1.3.1.77). Catalysed by anthocyanidin reductase: 103957769, 103957850.
Cyanidin <=> Leucocyanidin. Cyanidin + Succinate + CO2 + 2 H2O <=> Leucocyanidin + 2-Oxoglutarate + Oxygen + H+ (R05036, EC 1.14.20.4). Catalysed by anthocyanidin synthase: 103952863.
Leucocyanidin <=> Taxifolin. Leucocyanidin + NADP+ <=> Taxifolin + NADPH + H+ (R03636, EC 1.1.1.219). Catalysed by bifunctional dihydroflavonol 4-reductase/flavanone 4-reductase: 103928717, 103954960.
Leucocyanidin <=> Taxifolin. Leucocyanidin + 2-Oxoglutarate + Oxygen <=> Taxifolin + Succinate + CO2 + H2O (R05723, EC 1.14.20.4). Catalysed by anthocyanidin synthase: 103952863.
1-(1-Alkenyl)-sn-glycero-3-phosphoethanolamine <=> O-1-Alk-1-enyl-2-acyl-sn-glycero-3-phosphoethanolamine. O-1-Alk-1-enyl-2-acyl-sn-glycero-3-phosphoethanolamine + H2O <=> 1-(1-Alkenyl)-sn-glycero-3-phosphoethanolamine + Carboxylate (R07379, EC 3.1.1.4). Catalysed by secretory phospholipase A2: 103931618, 103937452, 103937453, 103939520, 103959387; TAG lipase / steryl ester hydrolase / phospholipase A2 / LPA acyltransferase: 103933970, 103940227; cytosolic phospholipase A2: 103942742.
Teasterone <=> Cathasterone. Cathasterone + Oxygen + Reduced acceptor <=> Teasterone + H2O + Acceptor (R07431, EC 1.14.-.-). Catalysed by 3-epi-6-deoxocathasterone 23-monooxygenase: 103934102, 103957186.
Cathasterone <=> 6-Oxocampestanol. 6-Oxocampestanol + Oxygen + NADPH <=> Cathasterone + NADP+ + H2O (R07430, EC 1.14.13.-). Catalysed by steroid 22S-hydroxylase: 103941521, 103960819.
Campestanol <=> 6-Deoxocathasterone. Campestanol + Oxygen + [Reduced NADPH---hemoprotein reductase] <=> 6-Deoxocathasterone + [Oxidized NADPH---hemoprotein reductase] + H2O (R07454, EC 1.14.14.178). Catalysed by steroid 22S-hydroxylase: 103941521, 103960819; steroid 22S-hydroxylase: 103951781.
Typhasterol <=> Castasterone. Typhasterol + NADPH + H+ + Oxygen <=> Castasterone + NADP+ + H2O (R07470, EC 1.14.-.-). Catalysed by typhasterol/6-deoxotyphasterol 2alpha-hydroxylase: 103933778, 103964280.
4-Fluoromuconolactone <=> 2-Maleylacetate. 4-Fluoromuconolactone + H2O <=> 2-Maleylacetate + Hydrofluoric acid (R08121, EC 3.1.1.45). Catalysed by carboxymethylenebutenolidase: 103938813, 103939753, 103943544, 103944554, 103955617, 103967728.
9-cis-Retinol <=> 9-cis-Retinal. 9-cis-Retinol + NADP+ <=> 9-cis-Retinal + NADPH + H+ (R08383, EC 1.1.1.-). Catalysed by retinol dehydrogenase 12: 103931084, 103942177, 103963565, 103963888.
N-Acetyl-D-galactosamine <=> N-Acetyl-alpha-D-galactosamine 1-phosphate. N-Acetyl-D-galactosamine + ATP <=> N-Acetyl-alpha-D-galactosamine 1-phosphate + ADP (R08967, EC 2.7.1.157). Catalysed by N-acetylgalactosamine kinase: 103961282.
7(1)-Hydroxychlorophyll a <=> Chlorophyll b. 7(1)-Hydroxychlorophyll a + NAD+ <=> Chlorophyll b + NADH + H+ (R09069, EC 1.1.1.294). Catalysed by chlorophyll(ide) b reductase: NOL, 103960702, 103962968.
Chlorophyll b <=> Chlorophyllide b. Chlorophyllide b + Phytyl diphosphate <=> Chlorophyll b + Diphosphate (R09067, EC 2.5.1.62). Catalysed by chlorophyll/bacteriochlorophyll a synthase: 103930527, 103940196, 103965133.
Chlorophyll b <=> Chlorophyllide b. Chlorophyll b + H2O <=> Chlorophyllide b + Phytol (R09068, EC 3.1.1.14). Catalysed by chlorophyllase: 103935863, 103960097.
7(1)-Hydroxychlorophyll a <=> Chlorophyll b. 7(1)-Hydroxychlorophyll a + NADP+ <=> Chlorophyll b + NADPH + H+ (R09070, EC 1.1.1.294). Catalysed by chlorophyll(ide) b reductase: NOL, 103960702, 103962968.
7(1)-Hydroxychlorophyll a <=> Chlorophyll a. 7(1)-Hydroxychlorophyll a + 2 Reduced ferredoxin + 2 H+ <=> Chlorophyll a + 2 Oxidized ferredoxin + H2O (R09071, EC 1.17.7.2). Catalysed by 7-hydroxymethyl chlorophyll a reductase: 103935369.
